Methane metabolism in an organism or community that the file does not name
Subsystem of Escherichia_6 (cgj-tang/MAMBO_MCMC_run), a genome-scale metabolic model of an organism or community that the file does not name. It holds 3 reactions and 7 genes.
The model file names no subsystems; reactions are grouped by the subsystem or pathway that their identifiers have in BiGG, VMH, KEGG or MetaCyc, so a group may be only a fragment of its pathway.

reaction | equation | compartment | EC | gene rule | PMID
D-Fructose-1,6-bisphosphate D-glyceraldehyde-3-phosphate-lyase | D-fructose-1,6-bisphosphate <=> Glycerone-phosphate + Glyceraldehyde3-phosphate | cytosol_0 | 4.1.2.13 | (kb|g.3205.peg.679) or (kb|g.3205.peg.525) | -
ATP:D-fructose-6-phosphate 1-phosphotransferase | ATP + D-fructose-6-phosphate <=> ADP + D-fructose-1,6-bisphosphate | cytosol_0 | 2.7.1.11 | (kb|g.3205.peg.640) or (kb|g.3205.peg.3749) | -
D-Fructose-1,6-bisphosphate 1-phosphohydrolase | H2O + D-fructose-1,6-bisphosphate => Phosphate + H+ + D-fructose-6-phosphate | cytosol_0 | 3.1.3.11 | (kb|g.3205.peg.2386) or ((kb|g.3205.peg.453) or (kb|g.3205.peg.80)) | -